Histidine metabolism in Methylocystis bryophila
Subsystem of mbry_add_c0_from_modelseed (xinlia/BuildGEM), a genome-scale metabolic model of Methylocystis bryophila. It holds 11 reactions and 14 genes.
The model file names no subsystems; reactions are grouped by the subsystem or pathway that their identifiers have in BiGG, VMH, KEGG or MetaCyc, so a group may be only a fragment of its pathway.

- Imidazole acetaldehyde + H2O + NAD => 4-Imidazoleacetate + NADH + 2 H+ in the cytosol. Imidazole acetaldehyde:NAD+ oxidoreductase (EC 1.2.1.3), encoded by B1812_01610.
- 3-Methylhistamine + H2O + O2 => Methylimidazoleacetaldehyde + NH3 + H2O2 in the cytosol. N-Methylhistamine:oxygen oxidoreductase (deaminating) (copper-containing) (EC 1.4.3.4), encoded by B1812_02235 or B1812_08060.
- Phosphoribosyl-ATP + PPi + H+ <=> ATP + PRPP in the cytosol. 1-(5-phospho-D-ribosyl)-ATP:diphosphate phospho-alpha-D-ribosyl-transferase (EC 2.4.2.17), encoded by B1812_02405 or B1812_02410.
- L-Histidinol + NAD => NADH + H+ + L-Histidinal in the cytosol. L-Histidinol:NAD+ oxidoreductase (EC 1.1.1.23), encoded by B1812_17655.
- L-Histidinal + H2O + NAD => L-Histidine + NADH + 2 H+ in the cytosol. L-Histidinal:NAD+ oxidoreductase (EC 1.1.1.23), encoded by B1812_17655.
- L-histidinol-phosphate + 2-Oxoglutarate <=> imidazole acetol-phosphate + L-Glutamate in the cytosol. 5-Amino-2-oxopentanoate:2-oxoglutarate aminotransferase (EC 2.6.1.9), encoded by B1812_17075.
- L-Glutamate + H+ + D-erythro-imidazol-glycerol-phosphate + AICAR => L-Glutamine + phosphoribulosylformimino-AICAR-phosphate in the cytosol. Imidazole-glycerol-3-phosphate synthase (EC 2.4.2.-, 4.1.3.-, 4.3.2.10), encoded by B1812_01260 or B1812_01270.
- D-erythro-imidazol-glycerol-phosphate => H2O + imidazole acetol-phosphate in the cytosol. D-erythro-1-(Imidazol-4-yl)glycerol 3-phosphate hydro-lyase (EC 4.2.1.19), encoded by B1812_01250.
- H2O + Phosphoribosyl-ATP => PPi + 2 H+ + Phosphoribosyl-AMP in the cytosol. Phosphoribosyl-ATP pyrophosphohydrolase (EC 3.6.1.31), encoded by B1812_01275.
- Phosphoribosyl-AMP + H2O => phosphoribosylformiminoaicar-phosphate in the cytosol. 1-(5-phospho-D-ribosyl)-AMP 1,6-hydrolase (EC 3.5.4.19), encoded by B1812_18720.
- phosphoribosylformiminoaicar-phosphate => phosphoribulosylformimino-AICAR-phosphate in the cytosol. N-(5'-Phospho-D-ribosylformimino)-5-amino-1- (5''-phospho-D-ribosyl)-4-imidazolecarboxamide ketol-isomerase (EC 5.3.1.16), encoded by B1812_01265 or B1812_14605.